Genome-scale model of Yarrowia lipolytica W29 (Ampholyt/ppa-yli-comparison): Sphingolipid metabolism
Organism: Yarrowia lipolytica
105 reactions and 15 genes.

1. IPS phospholipase C (R447)
   H2O_H2O + inositol-P-ceramide A (C24)_C48H96NO11P → 1D-myo-inositol 3-phosphate_C6H13O9P + ceramide-1-(C24)  (mitochondria)
   Genes: COBRAProtein448 [YALI1D23128g]

2. IPS phospholipase C (R448)
   H2O_H2O + inositol-P-ceramide A (C26)_C50H100NO11P → 1D-myo-inositol 3-phosphate_C6H13O9P + ceramide-1-(C26)  (mitochondria)
   Genes: COBRAProtein448 [YALI1D23128g]

3. IPS phospholipase C (R449)
   H2O_H2O + inositol-P-ceramide B' (C24)_C48H96NO12P → 1D-myo-inositol 3-phosphate_C6H13O9P + ceramide-2'-(C24)  (mitochondria)
   Genes: COBRAProtein448 [YALI1D23128g]

4. IPS phospholipase C (R450)
   H2O_H2O + inositol-P-ceramide B' (C26)_C50H100NO12P → 1D-myo-inositol 3-phosphate_C6H13O9P + ceramide-2'-(C26)  (mitochondria)
   Genes: COBRAProtein448 [YALI1D23128g]

5. IPS phospholipase C (R451)
   H2O_H2O + inositol-P-ceramide B (C24)_C48H96NO12P → 1D-myo-inositol 3-phosphate_C6H13O9P + ceramide-2-(C24)  (mitochondria)
   Genes: COBRAProtein448 [YALI1D23128g]

6. IPS phospholipase C (R452)
   H2O_H2O + inositol-P-ceramide B (C26)_C50H100NO12P → 1D-myo-inositol 3-phosphate_C6H13O9P + ceramide-2-(C26)  (mitochondria)
   Genes: COBRAProtein448 [YALI1D23128g]

7. IPS phospholipase C (R453)
   H2O_H2O + inositol-P-ceramide C (C24)_C48H96NO13P → 1D-myo-inositol 3-phosphate_C6H13O9P + ceramide-3-(C24)  (mitochondria)
   Genes: COBRAProtein448 [YALI1D23128g]

8. IPS phospholipase C (R454)
   H2O_H2O + inositol-P-ceramide C (C26)_C50H100NO13P → 1D-myo-inositol 3-phosphate_C6H13O9P + ceramide-3-(C26)  (mitochondria)
   Genes: COBRAProtein448 [YALI1D23128g]

9. IPS phospholipase C (R455)
   H2O_H2O + inositol-P-ceramide D (C24)_C48H96NO14P → 1D-myo-inositol 3-phosphate_C6H13O9P + ceramide-4-(C24)  (mitochondria)
   Genes: COBRAProtein448 [YALI1D23128g]

10. IPS phospholipase C (R456)
   H2O_H2O + inositol-P-ceramide D (C26)_C50H100NO14P → 1D-myo-inositol 3-phosphate_C6H13O9P + ceramide-4-(C26)  (mitochondria)
   Genes: COBRAProtein448 [YALI1D23128g]

11. IPS phospholipase C (R457)
   H2O_H2O + mannosylinositol phosphorylceramide A (C24)_C54H106NO16P → ceramide-1-(C24) + mannose-1D-myo-inositol 1-phosphate_C12H23O14P  (mitochondria)
   Genes: COBRAProtein448 [YALI1D23128g]

12. IPS phospholipase C (R458)
   H2O_H2O + mannosylinositol phosphorylceramide A (C26)_C56H110NO16P → ceramide-1-(C26) + mannose-1D-myo-inositol 1-phosphate_C12H23O14P  (mitochondria)
   Genes: COBRAProtein448 [YALI1D23128g]

13. IPS phospholipase C (R459)
   H2O_H2O + mannosylinositol phosphorylceramide B' (C24)_C54H106NO17P → ceramide-2'-(C24) + mannose-1D-myo-inositol 1-phosphate_C12H23O14P  (mitochondria)
   Genes: COBRAProtein448 [YALI1D23128g]

14. IPS phospholipase C (R460)
   H2O_H2O + mannosylinositol phosphorylceramide B' (C26)_C56H110NO17P → ceramide-2'-(C26) + mannose-1D-myo-inositol 1-phosphate_C12H23O14P  (mitochondria)
   Genes: COBRAProtein448 [YALI1D23128g]

15. IPS phospholipase C (R461)
   H2O_H2O + mannosylinositol phosphorylceramide B (C24)_C54H106NO17P → ceramide-2-(C24) + mannose-1D-myo-inositol 1-phosphate_C12H23O14P  (mitochondria)
   Genes: COBRAProtein448 [YALI1D23128g]

16. IPS phospholipase C (R462)
   H2O_H2O + mannosylinositol phosphorylceramide B (C26)_C56H110NO17P → ceramide-2-(C26) + mannose-1D-myo-inositol 1-phosphate_C12H23O14P  (mitochondria)
   Genes: COBRAProtein448 [YALI1D23128g]

17. IPS phospholipase C (R463)
   H2O_H2O + mannosylinositol phosphorylceramide C (C24)_C54H106NO18P → ceramide-3-(C24) + mannose-1D-myo-inositol 1-phosphate_C12H23O14P  (mitochondria)
   Genes: COBRAProtein448 [YALI1D23128g]

18. IPS phospholipase C (R464)
   H2O_H2O + mannosylinositol phosphorylceramide C (C26)_C56H110NO18P → ceramide-3-(C26) + mannose-1D-myo-inositol 1-phosphate_C12H23O14P  (mitochondria)
   Genes: COBRAProtein448 [YALI1D23128g]

19. IPS phospholipase C (R465)
   H2O_H2O + mannosylinositol phosphorylceramide D (C24)_C54H106NO19P → ceramide-4-(C24) + mannose-1D-myo-inositol 1-phosphate_C12H23O14P  (mitochondria)
   Genes: COBRAProtein448 [YALI1D23128g]

20. IPS phospholipase C (R466)
   H2O_H2O + mannosylinositol phosphorylceramide D (C26)_C56H110NO19P → ceramide-4-(C26) + mannose-1D-myo-inositol 1-phosphate_C12H23O14P  (mitochondria)
   Genes: COBRAProtein448 [YALI1D23128g]

21. IPS phospholipase C (R467)
   H2O_H2O + inositol phosphomannosylinositol phosphoceramide A (C24)_C60H117NO24P2 → ceramide-1-(C24) + mannose-(1D-myo-inositol 1-phosphate)2_C18H34O22P2  (mitochondria)
   Genes: COBRAProtein448 [YALI1D23128g]

22. IPS phospholipase C (R468)
   H2O_H2O + inositol phosphomannosylinositol phosphoceramide A (C26)_C62H121NO24P2 → ceramide-1-(C26) + mannose-(1D-myo-inositol 1-phosphate)2_C18H34O22P2  (mitochondria)
   Genes: COBRAProtein448 [YALI1D23128g]

23. IPS phospholipase C (R469)
   H2O_H2O + inositol phosphomannosylinositol phosphoceramide B' (C24)_C60H117NO25P2 → ceramide-2'-(C24) + mannose-(1D-myo-inositol 1-phosphate)2_C18H34O22P2  (mitochondria)
   Genes: COBRAProtein448 [YALI1D23128g]

24. IPS phospholipase C (R470)
   H2O_H2O + inositol phosphomannosylinositol phosphoceramide B' (C26)_C62H121NO25P2 → ceramide-2'-(C26) + mannose-(1D-myo-inositol 1-phosphate)2_C18H34O22P2  (mitochondria)
   Genes: COBRAProtein448 [YALI1D23128g]

25. IPS phospholipase C (R471)
   H2O_H2O + inositol phosphomannosylinositol phosphoceramide B (C24)_C60H117NO25P2 → ceramide-2-(C24) + mannose-(1D-myo-inositol 1-phosphate)2_C18H34O22P2  (mitochondria)
   Genes: COBRAProtein448 [YALI1D23128g]

26. IPS phospholipase C (R472)
   H2O_H2O + inositol phosphomannosylinositol phosphoceramide B (C26)_C62H121NO25P2 → ceramide-2-(C26) + mannose-(1D-myo-inositol 1-phosphate)2_C18H34O22P2  (mitochondria)
   Genes: COBRAProtein448 [YALI1D23128g]

27. IPS phospholipase C (R473)
   H2O_H2O + inositol phosphomannosylinositol phosphoceramide C (C24)_C60H117NO26P2 → ceramide-3-(C24) + mannose-(1D-myo-inositol 1-phosphate)2_C18H34O22P2  (mitochondria)
   Genes: COBRAProtein448 [YALI1D23128g]

28. IPS phospholipase C (R474)
   H2O_H2O + inositol phosphomannosylinositol phosphoceramide C (C26)_C62H121NO26P2 → ceramide-3-(C26) + mannose-(1D-myo-inositol 1-phosphate)2_C18H34O22P2  (mitochondria)
   Genes: COBRAProtein448 [YALI1D23128g]

29. IPS phospholipase C (R475)
   H2O_H2O + inositol phosphomannosylinositol phosphoceramide D (C24)_C60H117NO27P2 → ceramide-4-(C24) + mannose-(1D-myo-inositol 1-phosphate)2_C18H34O22P2  (mitochondria)
   Genes: COBRAProtein448 [YALI1D23128g]

30. IPS phospholipase C (R476)
   H2O_H2O + inositol phosphomannosylinositol phosphoceramide D (C26)_C62H121NO27P2 → ceramide-4-(C26) + mannose-(1D-myo-inositol 1-phosphate)2_C18H34O22P2  (mitochondria)
   Genes: COBRAProtein448 [YALI1D23128g]

31. serine palmitotransferase (R722), EC 2.3.1.50
   palmitoyl-CoA_C37H66N7O17P3S + L-serine_C3H7NO3 → 3-ketosphinganine_C18H38NO2 + coenzyme A_C21H36N7O16P3S + carbon dioxide_CO2  (endoplasmic reticulum)
   Genes: COBRAProtein617 [YALI1C04265g] and COBRAProtein618 [YALI1F20637g]

32. 3-dehydrosphinganine reductase (R37), EC 1.1.1.102
   3-ketosphinganine_C18H38NO2 + 2 H+_p+1 + NADPH_C21H30N7O17P3 → NADP(+)_C21H28N7O17P3 + sphinganine_C18H39NO2  (endoplasmic reticulum)
   Genes: COBRAProtein42 [YALI1B22883g]

33. ceramide-1 synthase (24C) (R202)
   sphinganine_C18H39NO2 + tetracosanoyl-CoA_C45H82N7O17P3S → H+_p+1 + coenzyme A_C21H36N7O16P3S + ceramide-1-(C24)  (endoplasmic reticulum)
   Genes: COBRAProtein233 [YALI1F09542g]

34. ceramide-1 hydroxylase (24C) (R198)
   H+_p+1 + NADPH_C21H30N7O17P3 + ceramide-1-(C24) + oxygen_O2 → NADP(+)_C21H28N7O17P3 + ceramide-2-(C24) + H2O_H2O  (endoplasmic reticulum)
   Genes: COBRAProtein231 [YALI1E20626g]

35. ceramide-3 synthase (24C) (R206)
   H+_p+1 + NADPH_C21H30N7O17P3 + oxygen_O2 + ceramide-2-(C24) → NADP(+)_C21H28N7O17P3 + H2O_H2O + ceramide-3-(C24)  (endoplasmic reticulum)
   Genes: COBRAProtein232 [YALI1F17082g]

36. IPS phospholipase C (R427)
   H2O_H2O + mannosylinositol phosphorylceramide A (C24)_C54H106NO16P → ceramide-1-(C24) + mannose-1D-myo-inositol 1-phosphate_C12H23O14P  (endoplasmic reticulum)
   Genes: COBRAProtein448 [YALI1D23128g]

37. ceramide-1 hydroxylase (24C) (R199)
   H+_p+1 + NADPH_C21H30N7O17P3 + ceramide-1-(C24) + oxygen_O2 → NADP(+)_C21H28N7O17P3 + H2O_H2O + ceramide-2'-(C24)  (endoplasmic reticulum)
   Genes: COBRAProtein232 [YALI1F17082g]

38. IPS phospholipase C (R428)
   H2O_H2O + mannosylinositol phosphorylceramide A (C26)_C56H110NO16P → ceramide-1-(C26) + mannose-1D-myo-inositol 1-phosphate_C12H23O14P  (endoplasmic reticulum)
   Genes: COBRAProtein448 [YALI1D23128g]

39. ceramide-1 hydroxylase (26C) (R200)
   H+_p+1 + NADPH_C21H30N7O17P3 + oxygen_O2 + ceramide-1-(C26) → NADP(+)_C21H28N7O17P3 + H2O_H2O + ceramide-2-(C26)  (endoplasmic reticulum)
   Genes: COBRAProtein231 [YALI1E20626g]

40. IPS phospholipase C (R429)
   H2O_H2O + mannosylinositol phosphorylceramide B' (C24)_C54H106NO17P → ceramide-2'-(C24) + mannose-1D-myo-inositol 1-phosphate_C12H23O14P  (endoplasmic reticulum)
   Genes: COBRAProtein448 [YALI1D23128g]

41. IPS phospholipase C (R430)
   H2O_H2O + mannosylinositol phosphorylceramide B' (C26)_C56H110NO17P → ceramide-2'-(C26) + mannose-1D-myo-inositol 1-phosphate_C12H23O14P  (endoplasmic reticulum)
   Genes: COBRAProtein448 [YALI1D23128g]

42. IPS phospholipase C (R431)
   H2O_H2O + mannosylinositol phosphorylceramide B (C24)_C54H106NO17P → ceramide-2-(C24) + mannose-1D-myo-inositol 1-phosphate_C12H23O14P  (endoplasmic reticulum)
   Genes: COBRAProtein448 [YALI1D23128g]

43. dihydroceramidase (R269)
   ceramide-2-(C24) → phytosphingosine_C18H39NO3 + lignoceric acid_C24H48O2  (endoplasmic reticulum)
   Genes: COBRAProtein275 [YALI1D25664g]

44. ceramide-2 synthase (24C) (R204)
   tetracosanoyl-CoA_C45H82N7O17P3S + phytosphingosine_C18H39NO3 → H+_p+1 + coenzyme A_C21H36N7O16P3S + ceramide-2-(C24)  (endoplasmic reticulum)
   Genes: COBRAProtein233 [YALI1F09542g]

45. ceramide-1 hydroxylase (26C) (R201)
   H+_p+1 + NADPH_C21H30N7O17P3 + oxygen_O2 + ceramide-1-(C26) → NADP(+)_C21H28N7O17P3 + H2O_H2O + ceramide-2'-(C26)  (endoplasmic reticulum)
   Genes: COBRAProtein232 [YALI1F17082g]

46. IPS phospholipase C (R432)
   H2O_H2O + mannosylinositol phosphorylceramide B (C26)_C56H110NO17P → ceramide-2-(C26) + mannose-1D-myo-inositol 1-phosphate_C12H23O14P  (endoplasmic reticulum)
   Genes: COBRAProtein448 [YALI1D23128g]

47. ceramide-3 synthase (26C) (R207)
   H+_p+1 + NADPH_C21H30N7O17P3 + oxygen_O2 + ceramide-2-(C26) → NADP(+)_C21H28N7O17P3 + H2O_H2O + ceramide-3-(C26)  (endoplasmic reticulum)
   Genes: COBRAProtein232 [YALI1F17082g]

48. IPS phospholipase C (R433)
   H2O_H2O + mannosylinositol phosphorylceramide C (C24)_C54H106NO18P → ceramide-3-(C24) + mannose-1D-myo-inositol 1-phosphate_C12H23O14P  (endoplasmic reticulum)
   Genes: COBRAProtein448 [YALI1D23128g]

49. ceramide-4 synthase (24C) (R208)
   H+_p+1 + NADPH_C21H30N7O17P3 + oxygen_O2 + ceramide-3-(C24) → NADP(+)_C21H28N7O17P3 + H2O_H2O + ceramide-4-(C24)  (endoplasmic reticulum)
   Genes: COBRAProtein232 [YALI1F17082g]

50. IPS phospholipase C (R434)
   H2O_H2O + mannosylinositol phosphorylceramide C (C26)_C56H110NO18P → ceramide-3-(C26) + mannose-1D-myo-inositol 1-phosphate_C12H23O14P  (endoplasmic reticulum)
   Genes: COBRAProtein448 [YALI1D23128g]

51. ceramide-4 synthase (26C) (R209)
   H+_p+1 + NADPH_C21H30N7O17P3 + oxygen_O2 + ceramide-3-(C26) → NADP(+)_C21H28N7O17P3 + H2O_H2O + ceramide-4-(C26)  (endoplasmic reticulum)
   Genes: COBRAProtein232 [YALI1F17082g]

52. IPS phospholipase C (R435)
   H2O_H2O + mannosylinositol phosphorylceramide D (C24)_C54H106NO19P → ceramide-4-(C24) + mannose-1D-myo-inositol 1-phosphate_C12H23O14P  (endoplasmic reticulum)
   Genes: COBRAProtein448 [YALI1D23128g]

53. IPS phospholipase C (R436)
   H2O_H2O + mannosylinositol phosphorylceramide D (C26)_C56H110NO19P → ceramide-4-(C26) + mannose-1D-myo-inositol 1-phosphate_C12H23O14P  (endoplasmic reticulum)
   Genes: COBRAProtein448 [YALI1D23128g]

54. IPS phospholipase C (R437)
   H2O_H2O + inositol phosphomannosylinositol phosphoceramide A (C24)_C60H117NO24P2 → ceramide-1-(C24) + mannose-(1D-myo-inositol 1-phosphate)2_C18H34O22P2  (endoplasmic reticulum)
   Genes: COBRAProtein448 [YALI1D23128g]

55. dihydroceramidase (R267)
   sphinganine_C18H39NO2 + lignoceric acid_C24H48O2 ⇌ ceramide-1-(C24)  (endoplasmic reticulum)
   Genes: COBRAProtein275 [YALI1D25664g]

56. acyl-CoA:sphingosine N-acyltransferase (R2134)
   ceramide-1-(C24) + Acyl-coA → coenzyme A_C21H36N7O16P3S + Dihydroceramide  (endoplasmic reticulum)
   Genes: COBRAProtein233 [YALI1F09542g] or COBRAProtein1019 [YALI1D05038g]

57. dihydroceramide, NADPH: oxygen oxidoreductase (R2136)
   H+_p+1 + NADPH_C21H30N7O17P3 + oxygen_O2 + Dihydroceramide → NADP(+)_C21H28N7O17P3 + H2O_H2O + Phytoceramide  (endoplasmic reticulum)
   Genes: COBRAProtein231 [YALI1E20626g]

58. IPS phospholipase C (R438)
   H2O_H2O + inositol phosphomannosylinositol phosphoceramide A (C26)_C62H121NO24P2 → ceramide-1-(C26) + mannose-(1D-myo-inositol 1-phosphate)2_C18H34O22P2  (endoplasmic reticulum)
   Genes: COBRAProtein448 [YALI1D23128g]

59. dihydroceramidase (R268)
   sphinganine_C18H39NO2 + cerotic acid_C26H52O2 ⇌ ceramide-1-(C26)  (endoplasmic reticulum)
   Genes: COBRAProtein275 [YALI1D25664g]

60. IPS phospholipase C (R439)
   H2O_H2O + inositol phosphomannosylinositol phosphoceramide B' (C24)_C60H117NO25P2 → ceramide-2'-(C24) + mannose-(1D-myo-inositol 1-phosphate)2_C18H34O22P2  (endoplasmic reticulum)
   Genes: COBRAProtein448 [YALI1D23128g]

61. IPS phospholipase C (R440)
   H2O_H2O + inositol phosphomannosylinositol phosphoceramide B' (C26)_C62H121NO25P2 → ceramide-2'-(C26) + mannose-(1D-myo-inositol 1-phosphate)2_C18H34O22P2  (endoplasmic reticulum)
   Genes: COBRAProtein448 [YALI1D23128g]

62. IPS phospholipase C (R441)
   H2O_H2O + inositol phosphomannosylinositol phosphoceramide B (C24)_C60H117NO25P2 → ceramide-2-(C24) + mannose-(1D-myo-inositol 1-phosphate)2_C18H34O22P2  (endoplasmic reticulum)
   Genes: COBRAProtein448 [YALI1D23128g]

63. IPS phospholipase C (R442)
   H2O_H2O + inositol phosphomannosylinositol phosphoceramide B (C26)_C62H121NO25P2 → ceramide-2-(C26) + mannose-(1D-myo-inositol 1-phosphate)2_C18H34O22P2  (endoplasmic reticulum)
   Genes: COBRAProtein448 [YALI1D23128g]

64. dihydroceramidase (R270)
   ceramide-2-(C26) → phytosphingosine_C18H39NO3 + cerotic acid_C26H52O2  (endoplasmic reticulum)
   Genes: COBRAProtein275 [YALI1D25664g]

65. ceramide-2 synthase (26C) (R205), EC 2.3.1.24
   hexacosanoyl-CoA_C47H86N7O17P3S + phytosphingosine_C18H39NO3 → H+_p+1 + coenzyme A_C21H36N7O16P3S + ceramide-2-(C26)  (endoplasmic reticulum)
   Genes: COBRAProtein233 [YALI1F09542g]

66. phytosphingosine synthesis (R664), EC 2.7.1.17
   H+_p+1 + NADPH_C21H30N7O17P3 + sphinganine_C18H39NO2 + oxygen_O2 → NADP(+)_C21H28N7O17P3 + H2O_H2O + phytosphingosine_C18H39NO3  (endoplasmic reticulum)
   Genes: COBRAProtein231 [YALI1E20626g]

67. IPS phospholipase C (R443)
   H2O_H2O + inositol phosphomannosylinositol phosphoceramide C (C24)_C60H117NO26P2 → ceramide-3-(C24) + mannose-(1D-myo-inositol 1-phosphate)2_C18H34O22P2  (endoplasmic reticulum)
   Genes: COBRAProtein448 [YALI1D23128g]

68. IPS phospholipase C (R444)
   H2O_H2O + inositol phosphomannosylinositol phosphoceramide C (C26)_C62H121NO26P2 → ceramide-3-(C26) + mannose-(1D-myo-inositol 1-phosphate)2_C18H34O22P2  (endoplasmic reticulum)
   Genes: COBRAProtein448 [YALI1D23128g]

69. IPS phospholipase C (R445)
   H2O_H2O + inositol phosphomannosylinositol phosphoceramide D (C24)_C60H117NO27P2 → ceramide-4-(C24) + mannose-(1D-myo-inositol 1-phosphate)2_C18H34O22P2  (endoplasmic reticulum)
   Genes: COBRAProtein448 [YALI1D23128g]

70. IPS phospholipase C (R446)
   H2O_H2O + inositol phosphomannosylinositol phosphoceramide D (C26)_C62H121NO27P2 → ceramide-4-(C26) + mannose-(1D-myo-inositol 1-phosphate)2_C18H34O22P2  (endoplasmic reticulum)
   Genes: COBRAProtein448 [YALI1D23128g]

71. IPS phospholipase C (R477)
   H2O_H2O + inositol-P-ceramide A (C24)_C48H96NO11P → ceramide-1-(C24) + 1D-myo-inositol 1-phosphate_C6H11O9P  (endoplasmic reticulum)
   Genes: COBRAProtein448 [YALI1D23128g]

72. IPS phospholipase C (R478)
   H2O_H2O + inositol-P-ceramide A (C26)_C50H100NO11P → ceramide-1-(C26) + 1D-myo-inositol 1-phosphate_C6H11O9P  (endoplasmic reticulum)
   Genes: COBRAProtein448 [YALI1D23128g]

73. IPS phospholipase C (R479)
   H2O_H2O + inositol-P-ceramide B' (C24)_C48H96NO12P → ceramide-2'-(C24) + 1D-myo-inositol 1-phosphate_C6H11O9P  (endoplasmic reticulum)
   Genes: COBRAProtein448 [YALI1D23128g]

74. IPS phospholipase C (R480)
   H2O_H2O + inositol-P-ceramide B' (C26)_C50H100NO12P → ceramide-2'-(C26) + 1D-myo-inositol 1-phosphate_C6H11O9P  (endoplasmic reticulum)
   Genes: COBRAProtein448 [YALI1D23128g]

75. IPS phospholipase C (R481)
   H2O_H2O + inositol-P-ceramide B (C24)_C48H96NO12P → ceramide-2-(C24) + 1D-myo-inositol 1-phosphate_C6H11O9P  (endoplasmic reticulum)
   Genes: COBRAProtein448 [YALI1D23128g]

76. IPS phospholipase C (R482)
   H2O_H2O + inositol-P-ceramide B (C26)_C50H100NO12P → ceramide-2-(C26) + 1D-myo-inositol 1-phosphate_C6H11O9P  (endoplasmic reticulum)
   Genes: COBRAProtein448 [YALI1D23128g]

77. IPS phospholipase C (R483)
   H2O_H2O + inositol-P-ceramide C (C24)_C48H96NO13P → ceramide-3-(C24) + 1D-myo-inositol 1-phosphate_C6H11O9P  (endoplasmic reticulum)
   Genes: COBRAProtein448 [YALI1D23128g]

78. IPS phospholipase C (R484)
   H2O_H2O + inositol-P-ceramide C (C26)_C50H100NO13P → ceramide-3-(C26) + 1D-myo-inositol 1-phosphate_C6H11O9P  (endoplasmic reticulum)
   Genes: COBRAProtein448 [YALI1D23128g]

79. IPS phospholipase C (R485)
   H2O_H2O + inositol-P-ceramide D (C24)_C48H96NO14P → ceramide-4-(C24) + 1D-myo-inositol 1-phosphate_C6H11O9P  (endoplasmic reticulum)
   Genes: COBRAProtein448 [YALI1D23128g]

80. IPS phospholipase C (R486)
   H2O_H2O + inositol-P-ceramide D (C26)_C50H100NO14P → ceramide-4-(C26) + 1D-myo-inositol 1-phosphate_C6H11O9P  (endoplasmic reticulum)
   Genes: COBRAProtein448 [YALI1D23128g]

81. sphingoid base-phosphate phosphatase (phytosphingosine 1-phosphate) (R731), EC 3.1.3.4
   H2O_H2O + phytosphingosine 1-phosphate_C18H40NO6P → phytosphingosine_C18H39NO3 + phosphate_H3O4P  (endoplasmic reticulum)
   Genes: COBRAProtein624 [YALI1E25290g]

82. phytoceramidase (R661)
   phytosphingosine_C18H39NO3 + lignoceric acid_C24H48O2 → ceramide-2-(C24)  (endoplasmic reticulum)
   Genes: COBRAProtein275 [YALI1D25664g]

83. phytoceramidase (R662), EC 3.5.1.23
   phytosphingosine_C18H39NO3 + cerotic acid_C26H52O2 → ceramide-2-(C26)  (endoplasmic reticulum)
   Genes: COBRAProtein275 [YALI1D25664g]

84. sphingolipid long chain base kinase (phytosphingosine) (R733), EC 2.7.1.91
   phytosphingosine_C18H39NO3 + ATP_C10H16N5O13P3 → H+_p+1 + phytosphingosine 1-phosphate_C18H40NO6P + ADP_C10H15N5O10P2  (endoplasmic reticulum)
   Genes: COBRAProtein625 [YALI1B14826g]

85. Phytosphingosine phosphate lyase (R663)
   phytosphingosine 1-phosphate_C18H40NO6P → 2-hydroxyhexadecanal_C16H32O2 + O-phosphoethanolamine_C2H7NO4P  (endoplasmic reticulum)
   Genes: COBRAProtein583 [YALI1E33285g]

86. sphingoid base-phosphate phosphatase (sphinganine 1-phosphatase) (R732), EC 3.1.3.4
   H2O_H2O + sphinganine 1-phosphate_C18H40NO5P → sphinganine_C18H39NO2 + phosphate_H3O4P  (endoplasmic reticulum)
   Genes: COBRAProtein624 [YALI1E25290g]

87. ceramide-1 synthase (26C) (R203), EC 2.3.1.24
   sphinganine_C18H39NO2 + hexacosanoyl-CoA_C47H86N7O17P3S → H+_p+1 + coenzyme A_C21H36N7O16P3S + ceramide-1-(C26)  (endoplasmic reticulum)
   Genes: COBRAProtein233 [YALI1F09542g]

88. sphingolipid long chain base kinase (sphinganine) (R734), EC 2.7.1.91
   sphinganine_C18H39NO2 + ATP_C10H16N5O13P3 → H+_p+1 + sphinganine 1-phosphate_C18H40NO5P + ADP_C10H15N5O10P2  (endoplasmic reticulum)
   Genes: COBRAProtein625 [YALI1B14826g]

89. sphinganine phosphate lyase (R730), EC 4.1.2.27
   sphinganine 1-phosphate_C18H40NO5P → O-phosphoethanolamine_C2H7NO4P + hexadecanal_C16H32O  (endoplasmic reticulum)
   Genes: COBRAProtein583 [YALI1E33285g]

90. Ceramide-1 synthase (26C) (R2124)
   hexacosanoyl-CoA_C47H86N7O17P3S + Sphinganine → H+_p+1 + coenzyme A_C21H36N7O16P3S + Ceramide-1 (Sphinganine:n-C26:0)  (cytosol)
   Genes: COBRAProtein233 [YALI1F09542g] or COBRAProtein1019 [YALI1D05038g]

91. Inositol phosphorylceramide synthase (ceramide-1, 26C), yeast-specific (R2148)
   0.01 1-phosphatidyl-1D-myo-inositol + Ceramide-1 (Sphinganine:n-C26:0) → 0.01 1,2-Diacyl-sn-glycerol + 0.01 Inositol phosphorylceramide, ceramide-1 (26C), yeast-specific  (cytosol)
   Genes: COBRAProtein1023 [YALI1D08000g]

92. mannose-inositol phosphorylceramide synthase (ceramide-1, 26C), yeast-specific (R2149)
   GDP-alpha-D-mannose_C16H23N5O16P2 + 0.01 Inositol phosphorylceramide, ceramide-1 (26C), yeast-specific → H+_p+1 + GDP_C10H15N5O11P2 + 0.01 mannosylinositol phosphorylceramide A (C26)_C56H110NO16P  (cytosol)
   Genes: COBRAProtein1024 [YALI1F10633g] and COBRAProtein1025 [YALI1F21567g]

93. Ceramide-1 synthase (24C) (R2127)
   tetracosanoyl-CoA_C45H82N7O17P3S + Sphinganine → H+_p+1 + coenzyme A_C21H36N7O16P3S + Ceramide-1 (Sphinganine:n-C24:0)  (cytosol)
   Genes: COBRAProtein233 [YALI1F09542g] or COBRAProtein1019 [YALI1D05038g]

94. Inositol phosphorylceramide synthase (ceramide-1, 24C), yeast-specific (R2143)
   0.01 1-phosphatidyl-1D-myo-inositol + Ceramide-1 (Sphinganine:n-C24:0) → 0.01 1,2-Diacyl-sn-glycerol + 0.01 Inositol phosphorylceramide, ceramide-1 (24C), yeast-specific  (cytosol)
   Genes: COBRAProtein1023 [YALI1D08000g]

95. mannose-inositiol phophorylceramide synthase (ceramide-1, 24C), yeast-specific (R2146)
   GDP-alpha-D-mannose_C16H23N5O16P2 + 0.01 Inositol phosphorylceramide, ceramide-1 (24C), yeast-specific → H+_p+1 + GDP_C10H15N5O11P2 + 0.01 mannosylinositol phosphorylceramide A (C24)_C54H106NO16P  (cytosol)
   Genes: COBRAProtein1024 [YALI1F10633g] and COBRAProtein1025 [YALI1F21567g]

96. Ceramide-2 synthase (24C) (R2129)
   tetracosanoyl-CoA_C45H82N7O17P3S + Phytosphingosine → H+_p+1 + coenzyme A_C21H36N7O16P3S + Ceramide-2 (Phytosphingosine:n-C24:0)  (cytosol)
   Genes: COBRAProtein233 [YALI1F09542g] or COBRAProtein1019 [YALI1D05038g]

97. Inositol phosphorylceramide synthase (ceramide-2, 24C), yeast-specific (R2151)
   0.01 1-phosphatidyl-1D-myo-inositol + Ceramide-2 (Phytosphingosine:n-C24:0) → 0.01 1,2-Diacyl-sn-glycerol + 0.01 Inositol phosphorylceramide, ceramide-2 (24C), yeast-specific  (cytosol)
   Genes: COBRAProtein1023 [YALI1D08000g]

98. mannose-inositol phosphorylceramide synthase (ceramide-2, 24C), yeast-specific (R2152)
   GDP-alpha-D-mannose_C16H23N5O16P2 + 0.01 Inositol phosphorylceramide, ceramide-2 (24C), yeast-specific → H+_p+1 + GDP_C10H15N5O11P2 + 0.01 mannosylinositol phosphorylceramide B (C24)_C54H106NO17P  (cytosol)
   Genes: COBRAProtein1024 [YALI1F10633g] and COBRAProtein1025 [YALI1F21567g]

99. Ceramide-2 synthase (26C) (R2132)
   hexacosanoyl-CoA_C47H86N7O17P3S + Phytosphingosine → H+_p+1 + coenzyme A_C21H36N7O16P3S + Ceramide-2 (Phytosphingosine:n-C26:0)  (cytosol)
   Genes: COBRAProtein233 [YALI1F09542g] or COBRAProtein1019 [YALI1D05038g]

100. Inositol phosphoryceramide synthase (ceramide-2, 26C), yeast-specific (R2154)
   0.01 1-phosphatidyl-1D-myo-inositol + Ceramide-2 (Phytosphingosine:n-C26:0) → 0.01 1,2-Diacyl-sn-glycerol + 0.01 Inositol phosphorylceramide, ceramide-2 (26C), yeast-specific  (cytosol)
   Genes: COBRAProtein1023 [YALI1D08000g]

101. mannose-inositol phosphorylceramide synthase (ceramide-2, 26C), yeast-specific (R2155)
   GDP-alpha-D-mannose_C16H23N5O16P2 + 0.01 Inositol phosphorylceramide, ceramide-2 (26C), yeast-specific → H+_p+1 + GDP_C10H15N5O11P2 + 0.01 mannosylinositol phosphorylceramide B (C26)_C56H110NO17P  (cytosol)
   Genes: COBRAProtein1024 [YALI1F10633g] and COBRAProtein1025 [YALI1F21567g]

102. Inositol phosphorylceramide synthase (ceramide-3, 24C), yeast-specific (R2157)
   0.01 1-phosphatidyl-1D-myo-inositol + Ceramide-3 (Phytosphingosine:n-C24:0OH) → 0.01 1,2-Diacyl-sn-glycerol + 0.01 Inositol phosphorylceramide, ceramide-3 (24C), yeast-specific  (cytosol)
   Genes: COBRAProtein1023 [YALI1D08000g]

103. mannose-inositol phosphorylceramide synthase (ceramide-3, 24C), yeast-specific (R2159)
   GDP-alpha-D-mannose_C16H23N5O16P2 + 0.01 Inositol phosphorylceramide, ceramide-3 (24C), yeast-specific → H+_p+1 + GDP_C10H15N5O11P2 + 0.01 mannosylinositol phosphorylceramide C (C24)_C54H106NO18P  (cytosol)
   Genes: COBRAProtein1024 [YALI1F10633g] and COBRAProtein1025 [YALI1F21567g]

104. Inositol phosphorylceramide synthase (ceramide-3, 26C), yeast-specific (R2161)
   0.01 1-phosphatidyl-1D-myo-inositol + Ceramide-3 (Phytosphingosine:n-C26:0OH) → 0.01 1,2-Diacyl-sn-glycerol + 0.01 Inositol phosphorylceramide, ceramide-3 (26C), yeast-specific  (cytosol)
   Genes: COBRAProtein1023 [YALI1D08000g]

105. mannose-inositol phosphorylceramide synthase (ceramide-3, 26C), yeast-specific (R2162)
   GDP-alpha-D-mannose_C16H23N5O16P2 + 0.01 Inositol phosphorylceramide, ceramide-3 (26C), yeast-specific → H+_p+1 + GDP_C10H15N5O11P2 + 0.01 mannosylinositol phosphorylceramide C (C26)_C56H110NO18P  (cytosol)
   Genes: COBRAProtein1024 [YALI1F10633g] and COBRAProtein1025 [YALI1F21567g]